human erythrocyte (charlesrocabert/MetEvolSim), a genome-scale metabolic model of Homo sapiens: subsystems with one or two reactions
The model file names no subsystems; reactions are grouped by the subsystem or pathway that their identifiers have in BiGG, VMH, KEGG or MetaCyc, so a group may be only a fragment of its pathway.

1. adenosylhomocysteinase, EC 3.3.1.1
   S-Adenosyl-L-homocysteine + H2O => Adenosine + L-Homocysteine  (cytoplasm)
Subsystem: Methionine and cysteine metabolism

1. Adenosine monophosphate deaminase, EC 3.5.4.17, 3.5.4.6
   AMP + H+ + H2O => IMP + Ammonium  (cytoplasm)
Subsystem: Nucleotides

1. arginase, EC 3.5.3.1
   L-Arginine + H2O => Ornithine + Urea  (cytoplasm)
2. spermine synthase, EC 2.5.1.22
   S-Adenosylmethioninamine + Spermidine => 5-Methylthioadenosine + H+ + Spermine  (cytoplasm)
Subsystem: Urea cycle/amino group metabolism

1. methionine adenosyltransferase, EC 2.5.1.6
   ATP + H2O + L-Methionine => S-Adenosyl-L-methionine + Phosphate + Diphosphate  (cytoplasm)
2. Band membrane protein-methyltransferase
   S-Adenosyl-L-methionine + Band membrane protein (universal, erythrocyte -> 2.1,3,4.1) <=> S-Adenosyl-L-homocysteine + H+ + Band membrane protein (methylated, universal, erythrocyte -> 2.1,3,4.1)  (cytoplasm)
Subsystem: Methionine Metabolism

1. Hydrogen-peroxide:hydrogen-peroxide oxidoreductase, EC 1.11.1.6
   2 Hydrogen peroxide => 2 H2O + O2  (cytoplasm)
Subsystem: ROS Detoxification

1. Demand NADH, EC 1.8.1.15
   NADH <=> H+ + NAD+  (cytoplasm)
Subsystem: '

1. glutamine synthetase, EC 6.3.1.2
   ATP + Ammonium + L-Glutamate => ADP + L-Glutamine + H+ + Phosphate  (cytoplasm)
2. L-glutamine amidohydrolase, EC 3.5.1.2, 3.5.1.38
   L-Glutamine + H2O => Ammonium + L-Glutamate  (cytoplasm)
Subsystem: Glutamate metabolism

1. gamma-glutamylcysteine synthetase, EC 6.3.2.2
   ATP + L-Cysteine + L-Glutamate => ADP + gamma-L-Glutamyl-L-cysteine + H+ + Phosphate  (cytoplasm)
2. glutathione synthetase, EC 6.3.2.3
   ATP + gamma-L-Glutamyl-L-cysteine + Glycine => ADP + H+ + Phosphate + Reduced glutathione  (cytoplasm)
Subsystem: Cofactor and Prosthetic Group Biosynthesis

1. Glutathione dehydrogenase (dehydroascorbate reductase), EC 1.8.5.1
   Dehydroascorbate + 2 Reduced glutathione => L-Ascorbate + Oxidized glutathione  (cytoplasm)
Subsystem: Ascorbate and aldarate metabolism

1. Carbonate hydro-lyase (carbon-dioxide-forming), EC 4.2.1.1
   CO2 + H2O => H+ + Bicarbonate  (cytoplasm)
Subsystem: Butanoate metabolism

1. phenylalanine transaminase, EC 2.6.1.58
   2-Oxoglutarate + L-Phenylalanine <=> L-Glutamate + Phenylpyruvate  (cytoplasm)
Subsystem: Tyrosine, Tryptophan, and Phenylalanine Metabolism

1. inorganic diphosphatase, EC 3.6.1.1
   H2O + Diphosphate => H+ + 2 Phosphate  (cytoplasm)
Subsystem: Anaplerotic Reactions

1. phosphoribosylpyrophosphate synthetase, EC 2.7.6.1
   ATP + alpha-D-Ribose 5-phosphate => AMP + H+ + 5-Phospho-alpha-D-ribose 1-diphosphate  (cytoplasm)
Subsystem: Histidine metabolism

1. D-sorbitol reductase, EC 1.1.1.21
   D-Glucose + H+ + NADPH => NADP+ + D-Sorbitol  (cytoplasm)
2. D-sorbitol dehydrogenase (D-fructose producing), EC 1.1.1.14
   NAD+ + D-Sorbitol => D-Fructose + H+ + NADH  (cytoplasm)
Subsystem: Fructose and mannose metabolism

1. L-alanine transaminase, EC 2.6.1.2
   2-Oxoglutarate + L-Alanine <=> L-Glutamate + Pyruvate  (cytoplasm)
Subsystem: Alanine and Aspartate Metabolism

1. Xanthine:oxygen oxidoreductase, EC 1.17.1.4, 1.17.3.2
   H2O + O2 + Xanthine <=> Hydrogen peroxide + Urate  (cytoplasm)
Subsystem: Purine catabolism